# Peptidoglycan biosynthesis - Listeria monocytogenes SLCC7179 (serotype 3a)
KEGG pathway lmos00550
Organism: Listeria monocytogenes SLCC7179 (serotype 3a) (Prokaryotes > Bacteria > Bacilli > Listeria)
Genes are placed on KEGG's reference pathway by orthology. The organism may not use every step.
Class: Metabolism > Glycan biosynthesis and metabolism

Peptidoglycan is a macromolecule made of long aminosugar strands cross-linked by short peptides. It forms the cell wall in bacteria surrounding the cytoplasmic membrane. The glycan strands are typically comprised of repeating N-acetylglucosamine (GlcNAc) and N-acetylmuramic acid (MurNAc) disaccharides. Each MurNAc is linked to a peptide of three to five amino acid residues. Disaccharide subunits are first assembled on the cytoplasmic side of the bacterial membrane on a polyisoprenoid anchor (lipid I and II). Polymerization of disaccharide subunits by transglycosylases and cross-linking of glycan strands by transpeptidases occur on the other side of the membrane. Bacterial cell wall biosynthesis inhibitors form a major class of antibiotics.

## Reactions
  UDP-N-acetyl-alpha-D-glucosamine => UDP-N-acetyl-3-(1-carboxyvinyl)-D-glucosamine. Phosphoenolpyruvate + UDP-N-acetyl-alpha-D-glucosamine <=> UDP-N-acetyl-3-(1-carboxyvinyl)-D-glucosamine + Orthophosphate (R00660, EC 2.5.1.7). Catalysed by UDP-N-acetylglucosamine 1-carboxyvinyltransferase: murA-1 (LMOSLCC7179_2438), murA-2 (LMOSLCC7179_2464).
  UDP-N-acetyl-3-(1-carboxyvinyl)-D-glucosamine => UDP-N-acetylmuramate. UDP-N-acetylmuramate + NAD+ <=> UDP-N-acetyl-3-(1-carboxyvinyl)-D-glucosamine + NADH + H+ (R03191, EC 1.3.1.98). Catalysed by UDP-N-acetylmuramate dehydrogenase: murB (LMOSLCC7179_1392).
  UDP-N-acetylmuramate => UDP-N-acetylmuramoyl-L-alanine. ATP + UDP-N-acetylmuramate + L-Alanine <=> ADP + Orthophosphate + UDP-N-acetylmuramoyl-L-alanine (R03193, EC 6.3.2.8). Catalysed by UDP-N-acetylmuramate--alanine ligase: murC (LMOSLCC7179_1579).
  UDP-N-acetylmuramoyl-L-alanine => UDP-N-acetylmuramoyl-L-alanyl-D-glutamate. ATP + UDP-N-acetylmuramoyl-L-alanine + D-Glutamate <=> ADP + Orthophosphate + UDP-N-acetylmuramoyl-L-alanyl-D-glutamate (R02783, EC 6.3.2.9). Catalysed by UDP-N-acetylmuramoylalanine--D-glutamate ligase: murD (LMOSLCC7179_2008).
  UDP-N-acetylmuramoyl-L-alanyl-gamma-D-glutamyl-L-lysine + D-Alanyl-D-alanine => UDPMurNAc(oyl-L-Ala-D-gamma-Glu-L-Lys-D-Ala-D-Ala). ATP + UDP-N-acetylmuramoyl-L-alanyl-gamma-D-glutamyl-L-lysine + D-Alanyl-D-alanine <=> ADP + Orthophosphate + UDPMurNAc(oyl-L-Ala-D-gamma-Glu-L-Lys-D-Ala-D-Ala) (R04573, EC 6.3.2.10). Catalysed by UDP-N-acetylmuramoyl-tripeptide--D-alanyl-D-alanine ligase: murF (LMOSLCC7179_0833).
  UDPMurNAc(oyl-L-Ala-D-gamma-Glu-L-Lys-D-Ala-D-Ala) + di-trans,poly-cis-Undecaprenyl phosphate => MurAc(oyl-L-Ala-D-gamma-Glu-L-Lys-D-Ala-D-Ala)-diphospho-undecaprenol. UDPMurNAc(oyl-L-Ala-D-gamma-Glu-L-Lys-D-Ala-D-Ala) + di-trans,poly-cis-Undecaprenyl phosphate <=> UMP + MurAc(oyl-L-Ala-D-gamma-Glu-L-Lys-D-Ala-D-Ala)-diphospho-undecaprenol (R05629, EC 2.7.8.13). Catalysed by phospho-N-acetylmuramoyl-pentapeptide-transferase: mraY (LMOSLCC7179_2009).
  MurAc(oyl-L-Ala-D-gamma-Glu-L-Lys-D-Ala-D-Ala)-diphospho-undecaprenol => Undecaprenyl-diphospho-N-acetylmuramoyl-(N-acetylglucosamine)-L-alanyl-gamma-D-glutamyl-L-lysyl-D-alanyl-D-alanine. MurAc(oyl-L-Ala-D-gamma-Glu-L-Lys-D-Ala-D-Ala)-diphospho-undecaprenol + UDP-N-acetyl-alpha-D-glucosamine <=> Undecaprenyl-diphospho-N-acetylmuramoyl-(N-acetylglucosamine)-L-alanyl-gamma-D-glutamyl-L-lysyl-D-alanyl-D-alanine + UDP (R05662, EC 2.4.1.227). Catalysed by UDP-N-acetylglucosamine--N-acetylmuramyl-(pentapeptide) pyrophosphoryl-undecaprenol N-acetylglucosamine transferase: murG (LMOSLCC7179_2007).
  UDP-N-acetylmuramoyl-L-alanyl-D-glutamate => UDP-N-acetylmuramoyl-L-alanyl-gamma-D-glutamyl-meso-2,6-diaminopimelate. ATP + UDP-N-acetylmuramoyl-L-alanyl-D-glutamate + meso-2,6-Diaminoheptanedioate <=> ADP + Orthophosphate + UDP-N-acetylmuramoyl-L-alanyl-gamma-D-glutamyl-meso-2,6-diaminopimelate (R02788, EC 6.3.2.13). Catalysed by UDP-N-acetylmuramoyl-L-alanyl-D-glutamate--2,6-diaminopimelate ligase: murE (LMOSLCC7179_2010).
  UDP-N-acetylmuramoyl-L-alanyl-gamma-D-glutamyl-meso-2,6-diaminopimelate + D-Alanyl-D-alanine => UDP-N-acetylmuramoyl-L-alanyl-D-glutamyl-6-carboxy-L-lysyl-D-alanyl-D-alanine. ATP + UDP-N-acetylmuramoyl-L-alanyl-gamma-D-glutamyl-meso-2,6-diaminopimelate + D-Alanyl-D-alanine <=> ADP + Orthophosphate + UDP-N-acetylmuramoyl-L-alanyl-D-glutamyl-6-carboxy-L-lysyl-D-alanyl-D-alanine (R04617, EC 6.3.2.10). Catalysed by UDP-N-acetylmuramoyl-tripeptide--D-alanyl-D-alanine ligase: murF.
  UDP-N-acetylmuramoyl-L-alanyl-D-glutamyl-6-carboxy-L-lysyl-D-alanyl-D-alanine + di-trans,poly-cis-Undecaprenyl phosphate => Undecaprenyl-diphospho-N-acetylmuramoyl-L-alanyl-D-glutamyl-meso-2,6-diaminopimeloyl-D-alanyl-D-alanine. UDP-N-acetylmuramoyl-L-alanyl-D-glutamyl-6-carboxy-L-lysyl-D-alanyl-D-alanine + di-trans,poly-cis-Undecaprenyl phosphate <=> UMP + Undecaprenyl-diphospho-N-acetylmuramoyl-L-alanyl-D-glutamyl-meso-2,6-diaminopimeloyl-D-alanyl-D-alanine (R05630, EC 2.7.8.13). Catalysed by phospho-N-acetylmuramoyl-pentapeptide-transferase: mraY.
  Undecaprenyl-diphospho-N-acetylmuramoyl-L-alanyl-D-glutamyl-meso-2,6-diaminopimeloyl-D-alanyl-D-alanine => Undecaprenyl-diphospho-N-acetylmuramoyl-(N-acetylglucosamine)-L-alanyl-D-glutamyl-meso-2,6-diaminopimeloyl-D-alanyl-D-alanine. Undecaprenyl-diphospho-N-acetylmuramoyl-L-alanyl-D-glutamyl-meso-2,6-diaminopimeloyl-D-alanyl-D-alanine + UDP-N-acetyl-alpha-D-glucosamine <=> Undecaprenyl-diphospho-N-acetylmuramoyl-(N-acetylglucosamine)-L-alanyl-D-glutamyl-meso-2,6-diaminopimeloyl-D-alanyl-D-alanine + UDP (R05032, EC 2.4.1.227). Catalysed by UDP-N-acetylglucosamine--N-acetylmuramyl-(pentapeptide) pyrophosphoryl-undecaprenol N-acetylglucosamine transferase: murG.
  UDP-N-acetyl-3-(1-carboxyvinyl)-D-glucosamine => UDP-N-acetylmuramate. UDP-N-acetylmuramate + NADP+ <=> UDP-N-acetyl-3-(1-carboxyvinyl)-D-glucosamine + NADPH + H+ (R03192, EC 1.3.1.98). Catalysed by UDP-N-acetylmuramate dehydrogenase: murB.
  D-Alanine <=> D-Alanyl-D-alanine. ATP + 2 D-Alanine <=> ADP + Orthophosphate + D-Alanyl-D-alanine (R01150, EC 6.3.2.4). Catalysed by D-alanine-D-alanine ligase: ddlA (LMOSLCC7179_0832).
  di-trans,poly-cis-Undecaprenol => di-trans,poly-cis-Undecaprenyl phosphate. ATP + di-trans,poly-cis-Undecaprenol <=> ADP + di-trans,poly-cis-Undecaprenyl phosphate (R05626, EC 2.7.1.66). Catalysed by undecaprenol kinase: dgkA (LMOSLCC7179_1436).
  trans,trans-Farnesyl diphosphate => di-trans,poly-cis-Undecaprenyl diphosphate. trans,trans-Farnesyl diphosphate + 8 Isopentenyl diphosphate <=> di-trans,poly-cis-Undecaprenyl diphosphate + 8 Diphosphate (R06447, EC 2.5.1.31). Catalysed by undecaprenyl diphosphate synthase: uppS (LMOSLCC7179_1285).

## Other genes on the map
  pbpA-2 (LMOSLCC7179_1864): penicillin-binding protein [K05366; EC 2.4.99.28, 3.4.16.4]
  LMOSLCC7179_2207: penicillin-binding protein [K12555; EC 2.4.99.28, 3.4.16.4]
  LMOSLCC7179_1052: cell division protein, FtsW/RodA/SpoVE family [K03588; EC 2.4.99.28]
  LMOSLCC7179_2338: cell division protein, FtsW/RodA/SpoVE family [K05837; EC 2.4.99.28]
  LMOSLCC7179_2339: cell division protein, FtsW/RodA/SpoVE family [K05837; EC 2.4.99.28]
  pbpB (LMOSLCC7179_2011): penicillin-binding protein 2B [K08724]
  pbpA-1 (LMOSLCC7179_1410): penicillin-binding protein 2A [K21465]
  dacA (LMOSLCC7179_2726): D-alanyl-D-alanine carboxypeptidase [K07258; EC 3.4.16.4]
  LMOSLCC7179_1828: D-alanyl-D-alanine carboxypeptidase [K07260; EC 3.4.17.14]
